Path2Models BMID000000142760: Streptomycin biosynthesis
Organism: Mycobacterium massiliense str. GO 06
7 reactions and 8 genes.
The model assigns no subsystems; reactions are grouped by the KEGG pathway of their KEGG reaction, so a group may be only a fragment of its pathway. Arrows are two-way because the pipeline did not curate directions.

reaction | equation | compartment | EC | gene rule | PMID
1D-myo-inositol-3-phosphate lyase (isomerizing) | beta-D-glucose 6-phosphate(2-) <-> 1D-myo-inositol 3-phosphate(2-) | intracellular | 5.5.1.4 | MYCMA_2654 | -
1D-myo-Inositol 3-phosphate phosphohydrolase | H2O + 1D-myo-inositol 3-phosphate(2-) <-> myo-inositol + phosphate | intracellular | 3.1.3.25 | MYCMA_1447 or MYCMA_1658 | -
dTDP-6-deoxy-L-talose:NADP+ 4-oxidoreductase | H(+) + dTDP-4-dehydro-6-deoxy-L-mannose(2-) + NADPH <-> NADP(+) + dTDP-6-deoxy-beta-L-mannose | intracellular | 1.1.1.133, 1.1.1.134 | MYCMA_1982 | -
dTDP-4-dehydro-6-deoxy-D-glucose 3,5-epimerase | dTDP-4-dehydro-6-deoxy-L-mannose(2-) <-> dTDP-4-dehydro-6-deoxy-alpha-D-glucose | intracellular | 5.1.3.13 | MYCMA_2082 | -
dTDPglucose 4,6-hydro-lyase | H2O + dTDP-4-dehydro-6-deoxy-alpha-D-glucose <-> dTDP-alpha-D-glucose | intracellular | 4.2.1.46 | MYCMA_2081 | -
dTTP:alpha-D-glucose-1-phosphate thymidylyltransferase | H(+) + diphosphate(3-) + dTDP-alpha-D-glucose <-> H(+) + dTTP(3-) + alpha-D-glucose 1-phosphate(2-) | intracellular | 2.7.7.24, 2.7.7.33 | MYCMA_2290 | -
alpha-D-Glucose 1-phosphate 1,6-phosphomutase | beta-D-glucose 6-phosphate(2-) <-> alpha-D-glucose 1-phosphate(2-) | intracellular | 5.4.2.2, 5.4.2.5 | MYCMA_1900 | -